Propanoate metabolism in an organism or community that the file does not name
Subsystem of bin79.mdl (vicru93/Community-scale-metabolic-modelling-in-AD), a genome-scale metabolic model of an organism or community that the file does not name. It holds 6 reactions and 17 genes.
The model file names no subsystems; reactions are grouped by the subsystem or pathway that their identifiers have in BiGG, VMH, KEGG or MetaCyc, so a group may be only a fragment of its pathway.

1. (S)-methylmalonyl-CoA carboxy-lyase (propanoyl-CoA-forming), EC 7.2.4.3, 4.1.1.94, 4.1.1.41
   H+ + D-methylmalonyl-CoA → CO2 + Propionyl-CoA  (cytosol)
   Genes: bin79.fa_assembly.RAST.CDS.485_mRNA and bin79.fa_assembly.RAST.CDS.485 and bin79.fa_assembly.RAST.CDS.482

2. propanoyl-CoA:phosphate propanoyltransferase, EC 2.3.1.-, 2.3.1.222, 2.3.1.8
   Phosphate + Propionyl-CoA ⇌ CoA + Propionyl phosphate  (cytosol)
   Genes: bin79.fa_assembly.RAST.CDS.1541_mRNA and bin79.fa_assembly.RAST.CDS.1541

3. aldose reductase (methylglyoxal), EC 1.1.1.-
   NADPH + H+ + 2-Oxopropanal ⇌ NADP + Acetol  (cytosol)
   Genes: bin79.fa_assembly.RAST.CDS.1643 and bin79.fa_assembly.RAST.CDS.1643_mRNA

4. Propane-1,3-diol:NAD+ 1-oxidoreductase, EC 1.1.1.202, 1.1.1.1
   NADH + H+ + Propanal ⇌ NAD + Optal  (cytosol)
   Genes: bin79.fa_assembly.RAST.CDS.1649_mRNA and bin79.fa_assembly.RAST.CDS.616 and bin79.fa_assembly.RAST.CDS.616_mRNA and bin79.fa_assembly.RAST.CDS.1649

5. Acetoacetyl-CoA:acetate CoA-transferase, EC 2.8.3.-, 2.8.3.8
   Acetate + Acetoacetyl-CoA → Acetyl-CoA + Acetoacetate  (cytosol)
   Genes: bin79.fa_assembly.RAST.CDS.567 and bin79.fa_assembly.RAST.CDS.568_mRNA and bin79.fa_assembly.RAST.CDS.567_mRNA and bin79.fa_assembly.RAST.CDS.568

6. 2-oxobutanoate:ferredoxin 2-oxidoreductase (CoA-propanoylating), EC 1.2.7.1, 1.2.7.2
   CoA + 2-Oxobutyrate + 2 Oxidizedferredoxin → CO2 + H+ + Propionyl-CoA + 2 Reducedferredoxin  (cytosol)
   Genes: bin79.fa_assembly.RAST.CDS.1676 and bin79.fa_assembly.RAST.CDS.1676_mRNA

Genes: bin79.fa_assembly.RAST.CDS.485_mRNA, bin79.fa_assembly.RAST.CDS.485, bin79.fa_assembly.RAST.CDS.482, bin79.fa_assembly.RAST.CDS.1541_mRNA, bin79.fa_assembly.RAST.CDS.1541, bin79.fa_assembly.RAST.CDS.1643, bin79.fa_assembly.RAST.CDS.1643_mRNA, bin79.fa_assembly.RAST.CDS.1649_mRNA, bin79.fa_assembly.RAST.CDS.616, bin79.fa_assembly.RAST.CDS.616_mRNA, bin79.fa_assembly.RAST.CDS.1649, bin79.fa_assembly.RAST.CDS.567, bin79.fa_assembly.RAST.CDS.568_mRNA, bin79.fa_assembly.RAST.CDS.567_mRNA, bin79.fa_assembly.RAST.CDS.568, bin79.fa_assembly.RAST.CDS.1676, bin79.fa_assembly.RAST.CDS.1676_mRNA